Fatty Acid Biosynthesis FASII in Ruegeria pomeroyi
Subsystem of Silicibacter_pomeroyi_DSS-3_SEED_model (yw595/SEED), a genome-scale metabolic model of Ruegeria pomeroyi. It holds 33 reactions and 15 genes.

- NADP + (R)-3-Hydroxydecanoyl-[acyl-carrier protein] ⇌ NADPH + H+ + 3-oxodecanoyl-acp in the cytosol. (3R)-3-Hydroxydecanoyl-[acyl-carrier-protein]:NADP+ oxidoreductase (EC 1.1.1.100), encoded by peg.2588.
- (R)-3-Hydroxydecanoyl-[acyl-carrier protein] ⇌ H2O + (2E)-Decenoyl-[acp] in the cytosol. (3R)-3-Hydroxybutanoyl-[acyl-carrier-protein] hydro-lyase (EC 2.3.1.85), encoded by (peg.2080) or (peg.440).
- NADH + H+ + (2E)-Decenoyl-[acp] → NAD + Decanoyl-ACP in the cytosol. Decanoyl-[acyl-carrier protein]:malonyl-CoA (EC 1.3.1.9), encoded by (peg.2405) or (peg.435).
- H+ + Decanoyl-ACP + Malonyl-acyl-carrierprotein- → CO2 + 3-oxododecanoyl-acp + ACP in the cytosol. Decanoyl-[acyl-carrier protein]:malonyl-[acyl-carrier-protein] (EC 2.3.1.41), encoded by (peg.2584 and peg.2884) or (peg.436).
- NADP + D-3-Hydroxydodecanoyl-[acp] ⇌ NADPH + H+ + 3-oxododecanoyl-acp in the cytosol. (3R)-3-Hydroxydodecanoyl-[acyl-carrier-protein]:NADP+ oxidoreductase (EC 1.1.1.100), encoded by peg.2588.
- CoA + apo-ACP ⇌ Adenosine 3-5-bisphosphate + ACP in the cytosol. CoA:apo-[acyl-carrier-protein] pantetheinephosphotransferase (EC 2.7.8.-, 2.7.8.7), encoded by peg.3573.
- Acetyl-CoA + ACP ⇌ CoA + Acetyl-ACP in the cytosol. acetyl-CoA:[acyl-carrier-protein] S-acetyltransferase (EC 2.3.1.180), encoded by peg.2584 and peg.2884.
- H+ + Malonyl-acyl-carrierprotein- + Acetyl-ACP → CO2 + Acetoacetyl-ACP + ACP in the cytosol. Acyl-[acyl-carrier-protein]:malonyl-[acyl-carrier-protein] (EC 2.3.1.41), encoded by (peg.2584 and peg.2884) or (peg.436).
- NADP + (R)-3-Hydroxybutanoyl-[acyl-carrier protein] ⇌ NADPH + H+ + Acetoacetyl-ACP in the cytosol. (3R)-3-Hydroxybutanoyl-[acyl-carrier protein]:NADP+ oxidoreductase (EC 1.1.1.100), encoded by peg.2588.
- Malonyl-CoA + ACP ⇌ CoA + Malonyl-acyl-carrierprotein- in the cytosol. malonyl-ACP:[acyl-carrier-protein] transferase (EC 2.3.1.39), encoded by peg.2589.
- H+ + Butyryl-ACP + Malonyl-acyl-carrierprotein- → CO2 + 3-Oxohexanoyl-[acp] + ACP in the cytosol. butyryl-[acyl-carrier protein]:malonyl-[acyl-carrier-protein] (EC 2.3.1.41), encoded by (peg.2584 and peg.2884) or (peg.436).
- NADP + D-3-Hydroxyhexanoyl-[acp] ⇌ NADPH + H+ + 3-Oxohexanoyl-[acp] in the cytosol. (3R)-3-Hydroxyhexanoyl-[acyl-carrier-protein]:NADP+ oxidoreductase (EC 1.1.1.100), encoded by peg.2588.
- H+ + Myristoyl-ACP + Malonyl-acyl-carrierprotein- → CO2 + 3-oxohexadecanoyl-acp + ACP in the cytosol. Tetradecanoyl-[acyl-carrier protein]:malonyl-[acyl-carrier-protein] (EC 2.3.1.41), encoded by (peg.2584 and peg.2884) or (peg.436).
- NADP + R-3-hydroxypalmitoyl-acyl-carrierprotein- ⇌ NADPH + H+ + 3-oxohexadecanoyl-acp in the cytosol. (3R)-3-Hydroxypalmitoyl-[acyl-carrier-protein]:NADP+ oxidoreductase (EC 1.1.1.100), encoded by peg.2588.
- H+ + Hexanoyl-ACP + Malonyl-acyl-carrierprotein- → CO2 + 3-oxooctanoyl-acp + ACP in the cytosol. hexanoyl-[acyl-carrier protein]:malonyl-[acyl-carrier-protein] (EC 2.3.1.41), encoded by (peg.2584 and peg.2884) or (peg.436).
- NADP + (R)-3-Hydroxyoctanoyl-[acyl-carrier protein] ⇌ NADPH + H+ + 3-oxooctanoyl-acp in the cytosol. (3R)-3-Hydroxyoctanoyl-[acyl-carrier-protein]:NADP+ oxidoreductase (EC 1.1.1.100), encoded by peg.2588.
- H+ + Dodecanoyl-ACP + Malonyl-acyl-carrierprotein- → CO2 + 3-oxotetradecanoyl-acp + ACP in the cytosol. dodecanoyl-[acyl-carrier-protein]:malonyl-[acyl-carrier-protein] (EC 2.3.1.41), encoded by (peg.2584 and peg.2884) or (peg.436).
- NADP + HMA ⇌ NADPH + H+ + 3-oxotetradecanoyl-acp in the cytosol. (3R)-3-Hydroxytetradecanoyl-[acyl-carrier-protein]:NADP+ (EC 1.1.1.100), encoded by peg.2588.
- H+ + Octanoyl-ACP + Malonyl-acyl-carrierprotein- → CO2 + 3-oxodecanoyl-acp + ACP in the cytosol. Octanoyl-[acyl-carrier protein]:malonyl-[acyl-carrier-protein] (EC 2.3.1.41), encoded by (peg.2584 and peg.2884) or (peg.436).
- D-3-Hydroxyhexanoyl-[acp] ⇌ H2O + (2E)-Hexenoyl-[acp] in the cytosol. (3R)-3-Hydroxybutanoyl-[acyl-carrier-protein] hydro-lyase (EC 2.3.1.85), encoded by (peg.2080) or (peg.440).
- NADH + H+ + (2E)-Hexenoyl-[acp] → NAD + Hexanoyl-ACP in the cytosol. Hexanoyl-[acyl-carrier protein]:malonyl-CoA (EC 1.3.1.9), encoded by (peg.2405) or (peg.435).
- R-3-hydroxypalmitoyl-acyl-carrierprotein- ⇌ H2O + (2E)-Hexadecenoyl-[acp] in the cytosol. (3R)-3-Hydroxypalmitoyl-[acyl-carrier-protein] hydro-lyase (EC 2.3.1.85), encoded by (peg.2080) or (peg.440).
- NADH + H+ + (2E)-Hexadecenoyl-[acp] → NAD + hexadecanoyl-acp in the cytosol. Hexadecanoyl-[acyl-carrier protein]:malonyl-CoA (EC 1.3.1.9), encoded by (peg.2405) or (peg.435).
- (R)-3-Hydroxybutanoyl-[acyl-carrier protein] ⇌ H2O + But-2-enoyl-[acyl-carrier protein] in the cytosol. (3R)-3-Hydroxybutanoyl-[acyl-carrier-protein] hydro-lyase (EC 4.2.1.58), encoded by (peg.2080) or (peg.440).
- NADH + H+ + But-2-enoyl-[acyl-carrier protein] → NAD + Butyryl-ACP in the cytosol. Butyryl-[acyl-carrier protein]:malonyl-CoA (EC 1.3.1.9), encoded by (peg.2405) or (peg.435).
- HMA ⇌ H2O + (2E)-Tetradecenoyl-[acp] in the cytosol. (3R)-3-Hydroxypalmitoyl-[acyl-carrier-protein] hydro-lyase (EC 2.3.1.85), encoded by (peg.2080) or (peg.440).
- NADH + H+ + (2E)-Tetradecenoyl-[acp] → NAD + Myristoyl-ACP in the cytosol. Tetradecanoyl-[acyl-carrier protein]:malonyl-CoA (EC 1.3.1.9), encoded by (peg.2405) or (peg.435).
- (R)-3-Hydroxyoctanoyl-[acyl-carrier protein] ⇌ H2O + (2E)-Octenoyl-[acp] in the cytosol. (3R)-3-Hydroxybutanoyl-[acyl-carrier-protein] hydro-lyase (EC 2.3.1.85), encoded by (peg.2080) or (peg.440).
- NADH + H+ + (2E)-Octenoyl-[acp] → NAD + Octanoyl-ACP in the cytosol. Octanoyl-[acyl-carrier protein]:malonyl-CoA (EC 1.3.1.9), encoded by (peg.2405) or (peg.435).
- D-3-Hydroxydodecanoyl-[acp] ⇌ H2O + (2E)-Dodecenoyl-[acp] in the cytosol. (3R)-3-Hydroxybutanoyl-[acyl-carrier-protein] hydro-lyase (EC 2.3.1.85), encoded by (peg.2080) or (peg.440).
- NADH + H+ + (2E)-Dodecenoyl-[acp] → NAD + Dodecanoyl-ACP in the cytosol. Dodecanoyl-[acyl-carrier protein]:malonyl-CoA (EC 1.3.1.9), encoded by (peg.2405) or (peg.435).
- Acetyl-CoA + Carboxybiotin-carboxyl-carrier protein ⇌ Malonyl-CoA + Holo-[carboxylase] in the cytosol. Acetyl-CoA:carbon-dioxide ligase (ADP-forming) (EC 6.4.1.2), encoded by peg.3904 and peg.4065.
- ATP + H2CO3 + Holo-[carboxylase] ⇌ ADP + Phosphate + H+ + Carboxybiotin-carboxyl-carrier protein in the cytosol. biotin-carboxyl-carrier-protein:carbon-dioxide ligase (ADP-forming) (EC 6.3.4.14), encoded by peg.1430 and peg.1431 and peg.3413.